Pyrimidine metabolism - Corynebacterium glutamicum ATCC 13032 (Kyowa Hakko)
KEGG pathway cgl00240
Organism: Corynebacterium glutamicum ATCC 13032 (Kyowa Hakko) (Prokaryotes > Bacteria > Actinomycetota > Corynebacterium)
Derived from the reference map by orthology, which does not show that the pathway is active here.
Class: Metabolism > Nucleotide metabolism

[Pyrimidine deoxyribonucleotide biosynthesis, UDP => dTTP (module M00938, complete in this genome)]
1. UDP => dUDP. dUDP + Thioredoxin disulfide + H2O <=> Thioredoxin + UDP (R02018, EC 1.17.4.1). Catalysed by ribonucleoside-diphosphate reductase alpha chain: Cgl2530; ribonucleoside-diphosphate reductase beta chain: Cgl2525.
2. dUDP <=> dUTP. ATP + dUDP <=> ADP + dUTP (R02331, EC 2.7.4.6). Catalysed by nucleoside-diphosphate kinase: Cgl2370.
3. dUTP => dUMP. dUTP + H2O <=> dUMP + Diphosphate (R02100, EC 3.6.1.23). Catalysed by dUTP diphosphatase: Cgl1905.
4. dUMP => dTMP. dUMP + 5,10-Methylenetetrahydrofolate <=> Dihydrofolate + dTMP (R02101, EC 2.1.1.45). Catalysed by thymidylate synthase: Cgl0844. Alternatively: 5,10-Methylenetetrahydrofolate + dUMP + NADPH + H+ <=> Tetrahydrofolate + dTMP + NADP+ (R06613, EC 2.1.1.148). Catalysed by thymidylate synthase (FAD): Cgl1972.
5. dTMP => dTDP. ATP + dTMP <=> ADP + dTDP (R02094, EC 2.7.4.9). Catalysed by dTMP kinase: Cgl0753.
6. dTDP <=> dTTP. ATP + dTDP <=> ADP + dTTP (R02093, EC 2.7.4.6). Catalysed by nucleoside-diphosphate kinase: Cgl2370.

[Pyrimidine ribonucleotide biosynthesis, UMP => UDP/UTP,CDP/CTP (module M00052, complete in this genome)]
1. UMP <=> UDP. ATP + UMP <=> ADP + UDP (R00158, EC 2.7.4.22). Catalysed by uridylate kinase: Cgl2024.
2. UDP <=> UTP. ATP + UDP <=> ADP + UTP (R00156, EC 2.7.4.6). Catalysed by nucleoside-diphosphate kinase: Cgl2370.
3. UTP => CTP. ATP + UTP + Ammonia <=> ADP + Orthophosphate + CTP (R00571, EC 6.3.4.2). Catalysed by CTP synthase: Cgl1417. Alternatively: ATP + UTP + L-Glutamine + H2O <=> ADP + Orthophosphate + CTP + L-Glutamate (R00573, EC 6.3.4.2). Catalysed by CTP synthase: Cgl1417.
4. CTP <=> CDP. ATP + CDP <=> ADP + CTP (R00570, EC 2.7.4.6). Catalysed by nucleoside-diphosphate kinase: Cgl2370.

[Deoxyribonucleotide biosynthesis, ADP/GDP/CDP/UDP => dATP/dGTP/dCTP/dUTP (module M00053, complete in this genome)]
1. ADP => dADP. dADP + Thioredoxin disulfide + H2O <=> Thioredoxin + ADP (R02017, EC 1.17.4.1). Catalysed by ribonucleoside-diphosphate reductase alpha chain: Cgl2530; ribonucleoside-diphosphate reductase beta chain: Cgl2525.
2. dADP => dATP. ATP + dADP <=> ADP + dATP (R01137, EC 2.7.4.6). Catalysed by nucleoside-diphosphate kinase: Cgl2370.
3. New starting compound: GDP => dGDP. dGDP + Thioredoxin disulfide + H2O <=> GDP + Thioredoxin (R02019, EC 1.17.4.1). Catalysed by ribonucleoside-diphosphate reductase alpha chain: Cgl2530; ribonucleoside-diphosphate reductase beta chain: Cgl2525.
4. dGDP => dGTP. ATP + dGDP <=> ADP + dGTP (R01857, EC 2.7.4.6). Catalysed by nucleoside-diphosphate kinase: Cgl2370.
5. New starting compound: CDP => dCDP. dCDP + Thioredoxin disulfide + H2O <=> Thioredoxin + CDP (R02024, EC 1.17.4.1). Catalysed by ribonucleoside-diphosphate reductase alpha chain: Cgl2530; ribonucleoside-diphosphate reductase beta chain: Cgl2525.
6. dCDP <=> dCTP. ATP + dCDP <=> ADP + dCTP (R02326, EC 2.7.4.6). Catalysed by nucleoside-diphosphate kinase: Cgl2370.
7. New starting compound: UDP => dUDP. Reaction R02018 (Cgl2530, Cgl2525), as in step 1 of module M00938.
8. dUDP <=> dUTP. Reaction R02331 (Cgl2370), as in step 2 of module M00938.

[De novo pyrimidine biosynthesis, glutamine (+ PRPP) => UMP (module M00051, partly present)]
1. L-Glutamine => Carbamoyl phosphate. 2 ATP + L-Glutamine + HCO3- + H2O <=> 2 ADP + Orthophosphate + L-Glutamate + Carbamoyl phosphate (R00575, EC 6.3.5.5). Catalysed by carbamoyl-phosphate synthase large subunit: Cgl1609; carbamoyl-phosphate synthase small subunit: Cgl1610.
2. Carbamoyl phosphate => N-Carbamoyl-L-aspartate. Carbamoyl phosphate + L-Aspartate <=> Orthophosphate + N-Carbamoyl-L-aspartate (R01397, EC 2.1.3.2). Catalysed by aspartate carbamoyltransferase catalytic subunit: Cgl1612.
3. N-Carbamoyl-L-aspartate <=> (S)-Dihydroorotate. (S)-Dihydroorotate + H2O <=> N-Carbamoyl-L-aspartate (R01993, EC 3.5.2.3). Catalysed by dihydroorotase: Cgl1611.
4. (S)-Dihydroorotate <=> Orotate. (S)-Dihydroorotate + Quinone <=> Orotate + Hydroquinone (R01868, EC 1.3.5.2). Catalysed by dihydroorotate dehydrogenase: Cgl1518.
5. Orotate + 5-Phospho-alpha-D-ribose 1-diphosphate <=> Orotidine 5'-phosphate. Orotidine 5'-phosphate + Diphosphate <=> Orotate + 5-Phospho-alpha-D-ribose 1-diphosphate (R01870, EC 2.4.2.10). Catalysed by orotate phosphoribosyltransferase: Cgl2773.
6. Orotidine 5'-phosphate => UMP. Orotidine 5'-phosphate <=> UMP + CO2 (R00965, EC 4.1.1.23). Catalysed by orotidine-5'-phosphate decarboxylase: Cgl1608.

[Further reactions]
  3-Oxopropanoate => 3-Hydroxypropanoate. 3-Hydroxypropanoate + NADP+ <=> 3-Oxopropanoate + NADPH + H+ (R09289, EC 1.1.1.-). Catalysed by 3-hydroxypropanoate dehydrogenase: Cgl3016.
  Uracil => UMP. UMP + Diphosphate <=> Uracil + 5-Phospho-alpha-D-ribose 1-diphosphate (R00966, EC 2.4.2.9). Catalysed by uracil phosphoribosyltransferase: Cgl0684; pyrimidine operon attenuation protein / uracil phosphoribosyltransferase: Cgl1613.
  UMP => Uridine. UMP + H2O <=> Uridine + Orthophosphate (R00963, EC 3.1.3.5). Catalysed by 5'-nucleotidase: Cgl0023, Cgl0328; 5'-nucleotidase: Cgl2256.
  Uridine => Uracil. Uridine + H2O <=> Uracil + D-Ribose (R01080, EC 3.2.2.3). Catalysed by inosine/uridine nucleosidase: Cgl1364.
  dUMP => dUDP. ATP + dUMP <=> ADP + dUDP (R02098, EC 2.7.4.9). Catalysed by dTMP kinase: Cgl0753.
  dUMP => Deoxyuridine. dUMP + H2O <=> Deoxyuridine + Orthophosphate (R02102, EC 3.1.3.5). Catalysed by 5'-nucleotidase: Cgl0023, Cgl0328; 5'-nucleotidase: Cgl2256.
  dTMP => Thymidine. dTMP + H2O <=> Thymidine + Orthophosphate (R01569, EC 3.1.3.5). Catalysed by 5'-nucleotidase: Cgl0023, Cgl0328; 5'-nucleotidase: Cgl2256.
  dTTP => dTMP. dTTP + H2O <=> dTMP + Diphosphate (R11323, EC 3.6.1.-). Catalysed by nucleoside triphosphate pyrophosphatase: Cgl0705.
  UTP => UMP. UTP + H2O <=> UMP + Diphosphate (R00662, EC 3.6.1.-). Catalysed by nucleoside triphosphate pyrophosphatase: Cgl0705.
  CTP => CMP. CTP + H2O <=> CMP + Diphosphate (R00515, EC 3.6.1.-). Catalysed by nucleoside triphosphate pyrophosphatase: Cgl0705.
  Cytosine => Uracil. Cytosine + H2O <=> Uracil + Ammonia (R00974, EC 3.5.4.1). Catalysed by cytosine/creatinine deaminase: Cgl0076.
  CMP => Cytidine. CMP + H2O <=> Cytidine + Orthophosphate (R00511, EC 3.1.3.5). Catalysed by 5'-nucleotidase: Cgl0023, Cgl0328; 5'-nucleotidase: Cgl2256.
  CMP <=> CDP. ATP + CMP <=> ADP + CDP (R00512, EC 2.7.4.25). Catalysed by CMP/dCMP kinase: Cgl1427.
  dCMP => Deoxycytidine. dCMP + H2O <=> Deoxycytidine + Orthophosphate (R01664, EC 3.1.3.5). Catalysed by 5'-nucleotidase: Cgl0023, Cgl0328; 5'-nucleotidase: Cgl2256.
  dCMP <=> dCDP. ATP + dCMP <=> ADP + dCDP (R01665, EC 2.7.4.25). Catalysed by CMP/dCMP kinase: Cgl1427.
  2'-Deoxy-5-hydroxymethylcytidine-5'-diphosphate => 2'-Deoxy-5-hydroxymethylcytidine-5'-triphosphate. 2'-Deoxy-5-hydroxymethylcytidine-5'-diphosphate + ATP <=> 2'-Deoxy-5-hydroxymethylcytidine-5'-triphosphate + ADP (R00139, EC 2.7.4.6). Catalysed by nucleoside-diphosphate kinase: Cgl2370.
  dCTP => dUTP. dCTP + H2O <=> dUTP + Ammonia (R02325, EC 3.5.4.13). Catalysed by dCTP deaminase: Cgl2848.
  5-Methylcytosine => Thymine. 5-Methylcytosine + H2O <=> Thymine + Ammonia (R01411, EC 3.5.4.1). Catalysed by cytosine/creatinine deaminase: Cgl0076.

[Modules complete in this genome]
  Pyrimidine ribonucleotide biosynthesis, UMP => UDP/UTP,CDP/CTP (M00052)
  Deoxyribonucleotide biosynthesis, ADP/GDP/CDP/UDP => dATP/dGTP/dCTP/dUTP (M00053)
  Pyrimidine deoxyribonucleotide biosynthesis, UDP => dTTP (M00938)
